One subsystem of Achromobacter xylosoxidans GCA_001810925.1 (cristalzucsd/Achromobacter_xylosoxidans), a genome-scale metabolic model of Achromobacter xylosoxidans: 260 reactions and 216 genes (part 2 of 2).
The model file names no subsystems; reactions are grouped by the subsystem or pathway that their identifiers have in BiGG, VMH, KEGG or MetaCyc, so a group may be only a fragment of its pathway.

- 2-tetradecanoyl-sn-glycerol 3-phosphate [periplasm] -> 2-tetradecanoyl-sn-glycerol 3-phosphate [cytoplasm]. 2-Acyl-sn-glycero-3-phosphatidate (n-C14:0) transporter via facilitated diffusion (periplasm), encoded by G_OFL32609__46__1.
- 2-Acyl-sn-glycero-3-phosphoethanolamine (n-C18:1) [periplasm] -> 2-Acyl-sn-glycero-3-phosphoethanolamine (n-C18:1) [cytoplasm]. 2-Acyl-sn-glycero-3-phosphoethanolamine (n-C18:1) transporter via facilitated diffusion (periplasm), encoded by G_OFL32609__46__1.
- 2-Acyl-sn-glycero-3-phosphoglycerol (n-C12:0) [periplasm] -> 2-Acyl-sn-glycero-3-phosphoglycerol (n-C12:0) [cytoplasm]. 2-Acyl-sn-glycero-3-phosphoglycerol (n-C12:0) transporter via facilitated diffusion (periplasm), encoded by G_OFL32609__46__1.
- 2-octadec-11-enoyl-sn-glycerol 3-phosphate [periplasm] -> 2-octadec-11-enoyl-sn-glycerol 3-phosphate [cytoplasm]. 2-Acyl-sn-glycero-3-phosphatidate (n-C18:1) transporter via facilitated diffusion (periplasm), encoded by G_OFL32609__46__1.
- 2-hexadec-9-enoyl-sn-glycerol 3-phosphate [periplasm] -> 2-hexadec-9-enoyl-sn-glycerol 3-phosphate [cytoplasm]. 2-Acyl-sn-glycero-3-phosphatidate (n-C16:1) transporter via facilitated diffusion (periplasm), encoded by G_OFL32609__46__1.
- 2-Acyl-sn-glycero-3-phosphoethanolamine (n-C16:1) [periplasm] -> 2-Acyl-sn-glycero-3-phosphoethanolamine (n-C16:1) [cytoplasm]. 2-Acyl-sn-glycero-3-phosphoethanolamine (n-C16:1) transporter via facilitated diffusion (periplasm), encoded by G_OFL32609__46__1.
- 2-Acyl-sn-glycero-3-phosphoethanolamine (n-C14:1) [periplasm] -> 2-Acyl-sn-glycero-3-phosphoethanolamine (n-C14:1) [cytoplasm]. 2-Acyl-sn-glycero-3-phosphoethanolamine (n-C14:1) transporter via facilitated diffusion (periplasm), encoded by G_OFL32609__46__1.
- 2-Acyl-sn-glycero-3-phosphoethanolamine (n-C18:0) [periplasm] -> 2-Acyl-sn-glycero-3-phosphoethanolamine (n-C18:0) [cytoplasm]. 2-Acyl-sn-glycero-3-phosphoethanolamine (n-C18:0) transporter via facilitated diffusion (periplasm), encoded by G_OFL32609__46__1.
- 2-Acyl-sn-glycero-3-phosphoethanolamine (n-C16:0) [periplasm] -> 2-Acyl-sn-glycero-3-phosphoethanolamine (n-C16:0) [cytoplasm]. 2-Acyl-sn-glycero-3-phosphoethanolamine (n-C16:0) transporter via facilitated diffusion (periplasm), encoded by G_OFL32609__46__1.
- 2-Acyl-sn-glycero-3-phosphoethanolamine (n-C14:0) [periplasm] -> 2-Acyl-sn-glycero-3-phosphoethanolamine (n-C14:0) [cytoplasm]. 2-Acyl-sn-glycero-3-phosphoethanolamine (n-C14:0) transporter via facilitated diffusion (periplasm), encoded by G_OFL32609__46__1.
- 2-Acyl-sn-glycero-3-phosphoglycerol (n-C16:0) [periplasm] -> 2-Acyl-sn-glycero-3-phosphoglycerol (n-C16:0) [cytoplasm]. 2-Acyl-sn-glycero-3-phosphoglycerol (n-C16:0) transporter via facilitated diffusion (periplasm), encoded by G_OFL32609__46__1.
- 2-Acyl-sn-glycero-3-phosphoglycerol (n-C14:0) [periplasm] -> 2-Acyl-sn-glycero-3-phosphoglycerol (n-C14:0) [cytoplasm]. 2-Acyl-sn-glycero-3-phosphoglycerol (n-C14:0) transporter via facilitated diffusion (periplasm), encoded by G_OFL32609__46__1.
- 2-Acyl-sn-glycero-3-phosphoglycerol (n-C18:1) [periplasm] -> 2-Acyl-sn-glycero-3-phosphoglycerol (n-C18:1) [cytoplasm]. 2-Acyl-sn-glycero-3-phosphoglycerol (n-C18:1) transporter via facilitated diffusion (periplasm), encoded by G_OFL32609__46__1.
- 2-Acyl-sn-glycero-3-phosphoglycerol (n-C16:1) [periplasm] -> 2-Acyl-sn-glycero-3-phosphoglycerol (n-C16:1) [cytoplasm]. 2-Acyl-sn-glycero-3-phosphoglycerol (n-C16:1) transporter via facilitated diffusion (periplasm), encoded by G_OFL32609__46__1.
- 2-Acyl-sn-glycero-3-phosphoglycerol (n-C14:1) [periplasm] -> 2-Acyl-sn-glycero-3-phosphoglycerol (n-C14:1) [cytoplasm]. 2-Acyl-sn-glycero-3-phosphoglycerol (n-C14:1) transporter via facilitated diffusion (periplasm), encoded by G_OFL32609__46__1.
- 2-Acyl-sn-glycero-3-phosphoglycerol (n-C18:0) [periplasm] -> 2-Acyl-sn-glycero-3-phosphoglycerol (n-C18:0) [cytoplasm]. 2-Acyl-sn-glycero-3-phosphoglycerol (n-C18:0) transporter via facilitated diffusion (periplasm), encoded by G_OFL32609__46__1.
- 2-dodecanoyl-sn-glycerol 3-phosphate [periplasm] -> 2-dodecanoyl-sn-glycerol 3-phosphate [cytoplasm]. 2-Acyl-sn-glycero-3-phosphatidate (n-C12:0) transporter via facilitated diffusion (periplasm), encoded by G_OFL32609__46__1.
- 2-Acyl-sn-glycero-3-phosphoethanolamine (n-C12:0) [periplasm] -> 2-Acyl-sn-glycero-3-phosphoethanolamine (n-C12:0) [cytoplasm]. 2-Acyl-sn-glycero-3-phosphoethanolamine (n-C12:0) transporter via facilitated diffusion (periplasm), encoded by G_OFL32609__46__1.
- H+ [periplasm] + Manganese [periplasm] -> H+ [cytoplasm] + Manganese [cytoplasm]. Manganese (Mn+2) transport in via proton symport (periplasm), encoded by G_OFL40032__46__1.
- Phenylpropanoate [periplasm] + H+ [periplasm] <-> H+ [cytoplasm] + Phenylpropanoate [cytoplasm]. 3-phenylpropionate transport via proton symport, reversible (periplasm), encoded by G_OFL43769__46__1.
- H+ [periplasm] + Xanthosine [periplasm] <-> H+ [cytoplasm] + Xanthosine [cytoplasm]. Xanthosine transport via proton symport (periplasm), encoded by G_OFL36894__46__1.
- H+ [periplasm] + L-Galactonate [periplasm] -> H+ [cytoplasm] + L-Galactonate [cytoplasm]. L-galactonate transport via proton symport (periplasm), encoded by G_OFL42900__46__1.
- H+ [periplasm] + D-Galactonate [periplasm] -> H+ [cytoplasm] + D-Galactonate [cytoplasm]. D-galactonate transport via proton symport (periplasm), encoded by G_OFL42900__46__1.
- H+ [periplasm] + D-Glucarate [periplasm] <-> H+ [cytoplasm] + D-Glucarate [cytoplasm]. D-glucarate transport via proton symport, reversible (periplasm), encoded by G_OFL42900__46__1.
- H+ [periplasm] + (R)-Glycerate [periplasm] <-> H+ [cytoplasm] + (R)-Glycerate [cytoplasm]. D-glycerate transport via proton symport, reversible (periplasm), encoded by G_OFL42900__46__1 or G_OFL42900__46__1.
- H+ [periplasm] + D-Galactarate [periplasm] <-> H+ [cytoplasm] + D-Galactarate [cytoplasm]. D-galactarte transport via proton symport, reversible (periplasm), encoded by G_OFL42900__46__1.
- ATP [cytoplasm] + H2O [cytoplasm] + Thiamin [periplasm] -> H+ [cytoplasm] + ADP [cytoplasm] + Phosphate [cytoplasm] + Thiamin [cytoplasm]. Thiamine transport via ABC system (periplasm), encoded by G_OFL34593__46__1.
- H+ [periplasm] + L-Xylulose [periplasm] -> H+ [cytoplasm] + L-Xylulose [cytoplasm]. L-xylulose transport in via proton symport (periplasm), encoded by G_OFL42536__46__1 and G_OFL38977__46__1 and G_OFL38978__46__1.
- Fused thiol:disulfide interchange protein (reduced) [cytoplasm] + Protein disulfide isomerase II (oxidized) [periplasm] -> Fused thiol:disulfide interchange protein (oxidized) [cytoplasm] + Protein disulfide isomerase II (reduced) [periplasm]. Thiol:disulfide reductase (DsbC), encoded by G_OFL41854__46__1.
- Phosphoenolpyruvate [cytoplasm] + L-Ascorbate [periplasm] -> L-ascorbate-6-phosphate [cytoplasm] + Pyruvate [cytoplasm]. L-ascorbate transport via PEP:Pyr PTS (periplasm), encoded by G_OFL40136__46__1.
- Phosphoenolpyruvate [cytoplasm] + D-Fructose [periplasm] -> D-Fructose 1-phosphate [cytoplasm] + Pyruvate [cytoplasm]. D-fructose transport via PEP:Pyr PTS (periplasm), encoded by G_OFL40136__46__1 and G_OFL40135__46__1.
- Phosphoenolpyruvate [cytoplasm] + 2(alpha-D-Mannosyl)-D-glycerate [periplasm] -> 2(alpha-D-Mannosyl-6-phosphate)-D-glycerate [cytoplasm] + Pyruvate [cytoplasm]. 2-O-alpha-mannosyl-D-glycerate transport via PEP:Pyr PTS (periplasm), encoded by G_OFL33171__46__1 and G_OFL40136__46__1.
- Phosphoenolpyruvate [cytoplasm] + D-Mannitol [periplasm] -> D-Mannitol 1-phosphate [cytoplasm] + Pyruvate [cytoplasm]. Mannitol transport via PEP:Pyr PTS (periplasm), encoded by G_OFL40136__46__1.
- Phosphoenolpyruvate [cytoplasm] + D-Glucose [periplasm] -> D-Glucose 6-phosphate [cytoplasm] + Pyruvate [cytoplasm]. D-glucose transport via PEP:Pyr PTS (periplasm), encoded by G_OFL40136__46__1.
- Phosphoenolpyruvate [cytoplasm] + N-Acetylmuramate [periplasm] -> N-acetylmuramate 6-phosphate [cytoplasm] + Pyruvate [cytoplasm]. N-acetylmuramate transport via PEP:Pyr PTS (periplasm), encoded by G_OFL40136__46__1.
- D-Mannose [periplasm] + Phosphoenolpyruvate [cytoplasm] -> D-Mannose 6-phosphate [cytoplasm] + Pyruvate [cytoplasm]. D-mannose transport via PEP:Pyr PTS (periplasm), encoded by G_OFL40136__46__1.
- Maltose [periplasm] + Phosphoenolpyruvate [cytoplasm] -> Maltose 6'-phosphate [cytoplasm] + Pyruvate [cytoplasm]. Maltose transport via PEP:Pyr PTS (periplasm), encoded by G_OFL40136__46__1.
- Phosphoenolpyruvate [cytoplasm] + D-Fructose [periplasm] -> D-Fructose 6-phosphate [cytoplasm] + Pyruvate [cytoplasm]. Fructose transport via PEP:Pyr PTS (f6p generating) (periplasm), encoded by G_OFL40136__46__1.
- Phosphoenolpyruvate [cytoplasm] + D-Glucosamine [periplasm] -> D-Glucosamine 6-phosphate [cytoplasm] + Pyruvate [cytoplasm]. D-glucosamine transport via PEP:Pyr PTS (periplasm), encoded by G_OFL40136__46__1.
- Phosphoenolpyruvate [cytoplasm] + 2 Deoxy D glucose [periplasm] -> 2 Deoxy D glucose 6 phosphate [cytoplasm] + Pyruvate [cytoplasm]. 2-Deoxy-D-glucose transport via PEP:Pyr PTS (periplasm), encoded by G_OFL40136__46__1.
- Phosphoenolpyruvate [cytoplasm] + Arbutin [periplasm] -> Arbutin 6-phosphate [cytoplasm] + Pyruvate [cytoplasm]. Arbutin transport via PEP:Pyr PTS (periplasm), encoded by G_OFL40136__46__1.
- 1,4-alpha-D-glucan [periplasm] + ATP [cytoplasm] + H2O [cytoplasm] -> H+ [cytoplasm] + ADP [cytoplasm] + Phosphate [cytoplasm] + 1,4-alpha-D-glucan [cytoplasm]. 1,4-alpha-D-glucan transport via ABC system (periplasm), encoded by G_OFL41506__46__1 and G_OFL41508__46__1.
- ATP [cytoplasm] + H2O [cytoplasm] + Glycerol 3-phosphate [periplasm] -> H+ [cytoplasm] + Glycerol 3-phosphate [cytoplasm] + ADP [cytoplasm] + Phosphate [cytoplasm]. Sn-Glycerol 3-phosphate transport via ABC system (periplasm) (EC 3.6.3.20), encoded by G_OFL41509__46__1 and G_OFL41506__46__1 and G_OFL41507__46__1 and G_OFL41508__46__1.
- ATP [cytoplasm] + H2O [cytoplasm] + Glycerophosphoglycerol [periplasm] -> Glycerophosphoglycerol [cytoplasm] + H+ [cytoplasm] + ADP [cytoplasm] + Phosphate [cytoplasm]. Sn-glycerol-3-phosphoglycerol transport via ABC system (periplasm), encoded by G_OFL41509__46__1 and G_OFL41506__46__1 and G_OFL41507__46__1 and G_OFL41508__46__1.
- ATP [cytoplasm] + H2O [cytoplasm] + Sn-Glycero-3-phospho-1-inositol [periplasm] -> H+ [cytoplasm] + ADP [cytoplasm] + Phosphate [cytoplasm] + Sn-Glycero-3-phospho-1-inositol [cytoplasm]. Sn-glycerol-3-phosphoethanolamine transport via ABC system (periplasm), encoded by G_OFL41509__46__1 and G_OFL41506__46__1 and G_OFL41507__46__1 and G_OFL41508__46__1.
- ATP [cytoplasm] + H2O [cytoplasm] + Glycerophosphoserine [periplasm] -> Glycerophosphoserine [cytoplasm] + H+ [cytoplasm] + ADP [cytoplasm] + Phosphate [cytoplasm]. Sn-glycerol-3-phosphoserine transport via ABC system (periplasm), encoded by G_OFL41509__46__1 and G_OFL41506__46__1 and G_OFL41507__46__1 and G_OFL41508__46__1.
- ATP [cytoplasm] + Glycerol 2-phosphate [periplasm] + H2O [cytoplasm] -> H+ [cytoplasm] + ADP [cytoplasm] + Phosphate [cytoplasm] + Glycerol 2-phosphate [cytoplasm]. Sn-Glycerol 2-phosphate transport via ABC system (periplasm), encoded by G_OFL41509__46__1 and G_OFL41506__46__1 and G_OFL41507__46__1 and G_OFL41508__46__1.
- H+ [cytoplasm] + Indole [cytoplasm] -> H+ [periplasm] + Indole [periplasm]. Indole transport via proton symport, irreversible (periplasm), encoded by G_OFL38550__46__1 and G_OFL38443__46__1 and G_OFL42070__46__1.
- H+ [periplasm] + Deoxyuridine [periplasm] -> Deoxyuridine [cytoplasm] + H+ [cytoplasm]. Deoxyuridine transport in via proton symport (periplasm), encoded by G_OFL35572__46__1.
- Poly-?-1,6-N-acetyl-D-glucosamine [cytoplasm] -> Poly-?-1,6-N-acetyl-D-glucosamine [periplasm]. Transport of poly-?-1,6-N-acetyl-D-glucosamine (poly-?-1,6-N-acetyl-D-glucosamine synthase), encoded by G_OFL40188__46__1.
- ATP [cytoplasm] + Sulfoacetate [periplasm] + H2O [cytoplasm] -> H+ [cytoplasm] + Sulfoacetate [cytoplasm] + ADP [cytoplasm] + Phosphate [cytoplasm]. Sulfoacetate transport via ABC system (periplasm), encoded by (G_OFL32986__46__1 and G_OFL32981__46__1 and G_OFL32979__46__1) or G_OFL40970__46__1 or G_OFL40969__46__1.
- ATP [cytoplasm] + H2O [cytoplasm] + Methanesulfonate [periplasm] -> H+ [cytoplasm] + ADP [cytoplasm] + Phosphate [cytoplasm] + Methanesulfonate [cytoplasm]. Methanesulfonate transport via ABC system (periplasm), encoded by (G_OFL32986__46__1 and G_OFL32981__46__1 and G_OFL32979__46__1) or G_OFL40969__46__1 or G_OFL40970__46__1.
- H+ [periplasm] + Shikimate [periplasm] -> H+ [cytoplasm] + Shikimate [cytoplasm]. Shikimate transport in via proton symport (periplasm), encoded by G_OFL38198__46__1.
- ATP [cytoplasm] + Aerobactin [periplasm] + H2O [cytoplasm] -> H+ [cytoplasm] + ADP [cytoplasm] + Phosphate [cytoplasm] + Aerobactin [cytoplasm]. Aerobactin transport via ABC system (periplasm), encoded by G_OFL44652__46__1 or G_OFL40975__46__1.
- ATP [cytoplasm] + H2O [cytoplasm] + Coprogen [periplasm] -> H+ [cytoplasm] + ADP [cytoplasm] + Phosphate [cytoplasm] + Coprogen [cytoplasm]. Coprogen transport via ABC system (periplasm), encoded by G_OFL44652__46__1 and G_OFL40975__46__1.
- ATP [cytoplasm] + D-Xylose [periplasm] + H2O [cytoplasm] -> H+ [cytoplasm] + ADP [cytoplasm] + Phosphate [cytoplasm] + D-Xylose [cytoplasm]. D-xylose transport via ABC system (periplasm), encoded by G_OFL39317__46__1 and G_OFL39318__46__1 and G_OFL39319__46__1.
- D-Allose [periplasm] + ATP [cytoplasm] + H2O [cytoplasm] -> H+ [cytoplasm] + D-Allose [cytoplasm] + ADP [cytoplasm] + Phosphate [cytoplasm]. D-allose transport via ABC system (periplasm), encoded by G_OFL39318__46__1.
- ATP [cytoplasm] + Adenosylcobalamin [periplasm] + H2O [cytoplasm] -> Adenosylcobalamin [cytoplasm] + H+ [cytoplasm] + ADP [cytoplasm] + Phosphate [cytoplasm]. Adenosylcobalamin transport via ABC system (periplasm), encoded by G_OFL44652__46__1 and G_OFL44653__46__1.
- ATP [cytoplasm] + D-Ribose [periplasm] + H2O [cytoplasm] -> H+ [cytoplasm] + D-Ribose [cytoplasm] + ADP [cytoplasm] + Phosphate [cytoplasm]. D-ribose transport via ABC system (periplasm) (EC 3.6.3.17), encoded by G_OFL39319__46__1 and G_OFL39318__46__1.
- D-Galactose [periplasm] + ATP [cytoplasm] + H2O [cytoplasm] -> H+ [cytoplasm] + ADP [cytoplasm] + Phosphate [cytoplasm] + D-Galactose [cytoplasm]. D-galactose transport via ABC system (periplasm) (EC 3.6.3.17), encoded by G_OFL39319__46__1 and G_OFL39318__46__1.
- Arsenite [cytoplasm] + ATP [cytoplasm] + H2O [cytoplasm] -> H+ [cytoplasm] + ADP [cytoplasm] + Phosphate [cytoplasm] + Arsenite [periplasm]. Arsenite efflux via ATP hydrolysis (periplasm) (EC 3.6.3.16), encoded by G_OFL36401__46__1.
- ATP [cytoplasm] + H2O [cytoplasm] + D-Glucose [periplasm] -> H+ [cytoplasm] + ADP [cytoplasm] + Phosphate [cytoplasm] + D-Glucose [cytoplasm]. D-glucose transport via ABC system (periplasm) (EC 3.6.3.17), encoded by G_OFL39318__46__1 and G_OFL39319__46__1.
- 2 H+ [periplasm] + Orotate [periplasm] -> 2 H+ [cytoplasm] + Orotate [cytoplasm]. Orotate transport via proton symport (2 H) (periplasm), encoded by G_OFL31491__46__1.
- (2R,4S)-2-methyl-2,3,3,4-tetrahydroxytetrahydrofuran [periplasm] + ATP [cytoplasm] + H2O [cytoplasm] -> H+ [cytoplasm] + (2R,4S)-2-methyl-2,3,3,4-tetrahydroxytetrahydrofuran [cytoplasm] + ADP [cytoplasm] + Phosphate [cytoplasm]. Autoinducer-2 ABC transporter, encoded by G_OFL39318__46__1.
- H+ [periplasm] + Cyanate [periplasm] -> H+ [cytoplasm] + Cyanate [cytoplasm]. Cyanate transport via proton symport (periplasm), encoded by G_OFL31654__46__1.
- ATP [cytoplasm] + H2O [cytoplasm] + Ethanesulfonate [periplasm] -> H+ [cytoplasm] + ADP [cytoplasm] + Phosphate [cytoplasm] + Ethanesulfonate [cytoplasm]. Ethanesulfonate transport via ABC system (periplasm), encoded by G_OFL32986__46__1 and G_OFL32981__46__1 and G_OFL32979__46__1.
- H+ [periplasm] + D-Xylose [periplasm] -> H+ [cytoplasm] + D-Xylose [cytoplasm]. D-xylose transport in via proton symport (periplasm), encoded by G_OFL44019__46__1.
- Phosphoenolpyruvate [cytoplasm] + Cellobiose [extracellular] -> 6-Phospho-beta-D-glucosyl-(1,4)-D-glucose [cytoplasm] + Pyruvate [cytoplasm]. Cellobiose transport via PEPPyr PTS, encoded by G_OFL40136__46__1 and G_OFL31648__46__1.
- N,N'-diacetylchitobiose [periplasm] + Phosphoenolpyruvate [cytoplasm] -> Diacetylchitobiose-6-phosphate [cytoplasm] + Pyruvate [cytoplasm]. Chitobiose transport via PEP:Pyr PTS (periplasm), encoded by G_OFL40136__46__1 and G_OFL31648__46__1.
- H+ [periplasm] + Allantoin [periplasm] <-> H+ [cytoplasm] + Allantoin [cytoplasm]. Allantoin transport in via proton symport (periplasm), encoded by G_OFL44266__46__1.
- Methylphosphonic acid [periplasm] + ATP [cytoplasm] + H2O [cytoplasm] -> H+ [cytoplasm] + Methylphosphonic acid [cytoplasm] + ADP [cytoplasm] + Phosphate [cytoplasm]. Methylpshophonic acid abc transporter, encoded by G_OFL37167__46__1 and G_OFL37169__46__1 and (G_OFL37168__46__1 or G_OFL37168__46__1).
- H+ [periplasm] + 3-(3-hydroxy-phenyl)propionate [periplasm] <-> H+ [cytoplasm] + 3-(3-hydroxy-phenyl)propionate [cytoplasm]. 3-(3-hydroxyphenyl)propionate transport via proton symport, reversible (periplasm), encoded by G_OFL37062__46__1.
- H+ [periplasm] + 3-hydroxycinnamic acid [periplasm] <-> H+ [cytoplasm] + 3-hydroxycinnamic acid [cytoplasm]. 3-hydroxycinnamic acid transport via proton symport, reversible (periplasm), encoded by G_OFL37062__46__1.
- H+ [periplasm] + Guanosine [cytoplasm] -> H+ [cytoplasm] + Guanosine [periplasm]. Guanosine transport out via proton antiport (periplasm), encoded by G_OFL38343__46__1.
- ATP [cytoplasm] + H2O [cytoplasm] + Protoheme [cytoplasm] -> H+ [cytoplasm] + Protoheme [periplasm] + ADP [cytoplasm] + Phosphate [cytoplasm]. Protoheme transport via ABC system (periplasm) (EC 3.6.3.41), encoded by (G_OFL38242__46__1 or G_OFL38259__46__1) and G_OFL38240__46__1 and G_OFL38241__46__1 and G_OFL38259__46__1.
- Deoxyinosine [periplasm] + H+ [periplasm] -> H+ [cytoplasm] + Deoxyinosine [cytoplasm]. Deoxyinosine transport in via proton symport (periplasm), encoded by G_OFL35486__46__1.
- Maltotetraose [periplasm] + ATP [cytoplasm] + H2O [cytoplasm] -> H+ [cytoplasm] + ADP [cytoplasm] + Phosphate [cytoplasm] + Maltotetraose [cytoplasm]. Maltotetraose transport via ABC system (periplasm) (EC 3.6.3), encoded by G_OFL40566__46__1 and G_OFL42237__46__1 and G_OFL42236__46__1 and G_OFL39717__46__1 and G_OFL39719__46__1 and G_OFL37414__46__1 and G_OFL33475__46__1 and G_OFL40174__46__1 and G_OFL43661__46__1 and G_OFL40934__46__1 and G_OFL36278__46__1 and G_OFL44007__46__1 and G_OFL37081__46__1 and G_OFL37094__46__1 and G_OFL42854__46__1 and G_OFL42853__46__1.
- ATP [cytoplasm] + Maltotriose [periplasm] + H2O [cytoplasm] -> H+ [cytoplasm] + ADP [cytoplasm] + Phosphate [cytoplasm] + Maltotriose [cytoplasm]. Maltotriose transport via ABC system (periplasm) (EC 3.6.3), encoded by G_OFL40566__46__1 and G_OFL42237__46__1 and G_OFL42236__46__1 and G_OFL39717__46__1 and G_OFL39719__46__1 and G_OFL37414__46__1 and G_OFL33475__46__1 and G_OFL40174__46__1 and G_OFL43661__46__1 and G_OFL40934__46__1 and G_OFL36278__46__1 and G_OFL44007__46__1 and G_OFL37081__46__1 and G_OFL37094__46__1 and G_OFL42854__46__1 and G_OFL42853__46__1.
- ATP [cytoplasm] + H2O [cytoplasm] + Maltohexaose [periplasm] -> H+ [cytoplasm] + ADP [cytoplasm] + Phosphate [cytoplasm] + Maltohexaose [cytoplasm]. Maltohexaose transport via ABC system (periplasm), encoded by G_OFL40566__46__1 and G_OFL42237__46__1 and G_OFL42236__46__1 and G_OFL39717__46__1 and G_OFL39719__46__1 and G_OFL37414__46__1 and G_OFL33475__46__1 and G_OFL40174__46__1 and G_OFL43661__46__1 and G_OFL40934__46__1 and G_OFL36278__46__1 and G_OFL44007__46__1 and G_OFL37081__46__1 and G_OFL37094__46__1 and G_OFL42854__46__1 and G_OFL42853__46__1.
- Maltose [periplasm] + ATP [cytoplasm] + H2O [cytoplasm] -> H+ [cytoplasm] + Maltose [cytoplasm] + ADP [cytoplasm] + Phosphate [cytoplasm]. Maltose transport via ABC system (periplasm) (EC 3.6.3.19), encoded by G_OFL40566__46__1 and G_OFL42237__46__1 and G_OFL42236__46__1 and G_OFL39717__46__1 and G_OFL39719__46__1 and G_OFL37414__46__1 and G_OFL33475__46__1 and G_OFL40174__46__1 and G_OFL43661__46__1 and G_OFL40934__46__1 and G_OFL36278__46__1 and G_OFL44007__46__1 and G_OFL37081__46__1 and G_OFL37094__46__1 and G_OFL42854__46__1 and G_OFL42853__46__1.
- Fluoride [cytoplasm] -> Fluoride [periplasm]. F- efflux transport, encoded by G_OFL38822__46__1.
- Sodium [periplasm] + L-Proline [periplasm] -> L-Proline [cytoplasm] + Sodium [cytoplasm]. Na+/Proline-L symporter (periplasm), encoded by G_OFL40498__46__1.
- ATP [cytoplasm] + H2O [cytoplasm] + L-Glutamate [periplasm] -> H+ [cytoplasm] + ADP [cytoplasm] + Phosphate [cytoplasm] + L-Glutamate [cytoplasm]. L-glutamate transport via ABC system (periplasm) (EC 3.6.3.21), encoded by G_OFL34538__46__1 and G_OFL34540__46__1 and G_OFL34539__46__1 and G_OFL34537__46__1.
- ATP [cytoplasm] + L-Aspartate [periplasm] + H2O [cytoplasm] -> H+ [cytoplasm] + L-Aspartate [cytoplasm] + ADP [cytoplasm] + Phosphate [cytoplasm]. L-aspartate transport via ABC system (periplasm) (EC 3.6.3.21), encoded by (G_OFL34538__46__1 or G_OFL42215__46__1 or G_OFL44154__46__1) and (G_OFL34540__46__1 or G_OFL42166__46__1 or G_OFL43655__46__1 or G_OFL37137__46__1 or G_OFL42891__46__1 or G_OFL33326__46__1) and (G_OFL34539__46__1 or G_OFL42216__46__1 or G_OFL42780__46__1 or G_OFL41140__46__1) and G_OFL34537__46__1.
- D-Alanyl-D-alanine [periplasm] + ATP [cytoplasm] + H2O [cytoplasm] -> H+ [cytoplasm] + ADP [cytoplasm] + Phosphate [cytoplasm] + D-Alanyl-D-alanine [cytoplasm]. D-alanyl-D-alanine (DalaDala) transport via ABC system (periplasm), no gene assigned.
- H+ [periplasm] + D-Alanine [periplasm] -> H+ [cytoplasm] + D-Alanine [cytoplasm]. D-alanine transport in via proton symport (periplasm), no gene assigned.
- ATP [cytoplasm] + L-Threonine [periplasm] + H2O [cytoplasm] -> L-Threonine [cytoplasm] + H+ [cytoplasm] + ADP [cytoplasm] + Phosphate [cytoplasm]. L-threonine transport via ABC system (periplasm), encoded by (G_OFL35036__46__1 or G_OFL41516__46__1 or G_OFL41516__46__1 or G_OFL36353__46__1 or G_OFL40024__46__1 or G_OFL40717__46__1 or G_OFL33234__46__1) and (G_OFL41515__46__1 or G_OFL36230__46__1 or G_OFL40025__46__1 or G_OFL39331__46__1 or G_OFL40718__46__1 or G_OFL33233__46__1) and (G_OFL41514__46__1 or G_OFL40026__46__1 or G_OFL40719__46__1) and (G_OFL41513__46__1 or G_OFL40027__46__1 or G_OFL40720__46__1) and (G_OFL41512__46__1 or G_OFL41501__46__1).
- L-Threonine [cytoplasm] + H+ [periplasm] -> H+ [cytoplasm] + L-Threonine [periplasm]. L-threonine efflux transport via proton antiport (periplasm), encoded by G_OFL33261__46__1.
- Sodium [periplasm] + L-Threonine [periplasm] -> L-Threonine [cytoplasm] + Sodium [cytoplasm]. L-threonine  via sodium symport (periplasm), encoded by G_OFL41395__46__1.
- H+ [periplasm] + L-Threonine [periplasm] -> L-Threonine [cytoplasm] + H+ [cytoplasm]. L-threonine reversible transport via proton symport (periplasm), encoded by G_OFL38334__46__1 or G_OFL36115__46__1.
- ATP [cytoplasm] + H2O [cytoplasm] + L-Arginine [periplasm] -> H+ [cytoplasm] + L-Arginine [cytoplasm] + ADP [cytoplasm] + Phosphate [cytoplasm]. L-arginine transport via ABC system (periplasm) (EC 3.6.3.21), encoded by (G_OFL36074__46__1 and G_OFL44673__46__1 and G_OFL44637__46__1) or (G_OFL40011__46__1 and G_OFL44673__46__1 and G_OFL40967__46__1 and G_OFL36074__46__1 and G_OFL40966__46__1).
- L-Arginine [cytoplasm] + H+ [periplasm] -> H+ [cytoplasm] + L-Arginine [periplasm]. L-arginine transport out via proton antiport (cytoplasm to periplasm), encoded by G_OFL37059__46__1 or G_OFL37935__46__1.
- Agmatine [cytoplasm] + L-Arginine [periplasm] <-> L-Arginine [cytoplasm] + Agmatine [periplasm]. Arginine/agmatine antiport (periplasm), encoded by G_OFL45512__46__1.
- ATP [cytoplasm] + Choline [periplasm] + H2O [cytoplasm] -> H+ [cytoplasm] + Choline [cytoplasm] + ADP [cytoplasm] + Phosphate [cytoplasm]. Choline transport via ABC system (periplasm), encoded by G_OFL39326__46__1 and G_OFL39325__46__1 and G_OFL39324__46__1.
- H+ [periplasm] + Choline [cytoplasm] -> H+ [cytoplasm] + Choline [periplasm]. Choline transport via proton antiport (periplasm), encoded by G_OFL37554__46__1.
- H+ [periplasm] + Choline [periplasm] -> H+ [cytoplasm] + Choline [cytoplasm]. Choline transport via proton symport (periplasm), encoded by G_OFL40767__46__1.
- Formate [cytoplasm] -> Formate [periplasm]. Formate transport via diffusion (cytoplasm to periplasm), no gene assigned.
- H+ [periplasm] + Formate [periplasm] -> H+ [cytoplasm] + Formate [cytoplasm]. Formate transport via proton symport (uptake only, periplasm), encoded by G_OFL39786__46__1.
- ATP [cytoplasm] + H2O [cytoplasm] + L-Leucine [periplasm] -> H+ [cytoplasm] + ADP [cytoplasm] + Phosphate [cytoplasm] + L-Leucine [cytoplasm]. L-leucine transport via ABC system (periplasm), encoded by (G_OFL35036__46__1 or G_OFL41516__46__1 or G_OFL41516__46__1 or G_OFL36353__46__1 or G_OFL40024__46__1 or G_OFL40717__46__1 or G_OFL33234__46__1) and (G_OFL41515__46__1 or G_OFL36230__46__1 or G_OFL40025__46__1 or G_OFL39331__46__1 or G_OFL40718__46__1 or G_OFL33233__46__1) and (G_OFL41514__46__1 or G_OFL40026__46__1 or G_OFL40719__46__1) and (G_OFL41513__46__1 or G_OFL40027__46__1 or G_OFL40720__46__1) and (G_OFL41512__46__1 or G_OFL41501__46__1).
- H+ [periplasm] + L-Leucine [cytoplasm] -> H+ [cytoplasm] + L-Leucine [periplasm]. L-leucine transport out via proton antiport (periplasm), encoded by G_OFL36421__46__1.
- ATP [cytoplasm] + L-Methionine [periplasm] + H2O [cytoplasm] -> H+ [cytoplasm] + ADP [cytoplasm] + L-Methionine [cytoplasm] + Phosphate [cytoplasm]. L-methionine transport via ABC system (periplasm), encoded by ((G_OFL32977__46__1 or G_OFL32985__46__1 or G_OFL45850__46__1 or G_OFL41586__46__1 or G_OFL35500__46__1 or G_OFL33253__46__1 or G_OFL33182__46__1) and (G_OFL32983__46__1 or G_OFL45848__46__1 or G_OFL45848__46__1)) or G_OFL32984__46__1 or G_OFL45849__46__1 or G_OFL35498__46__1.
- H+ [periplasm] + L-Methionine [cytoplasm] -> H+ [cytoplasm] + L-Methionine [periplasm]. L-methionine tranport out via proton antiport (periplasm), encoded by G_OFL36421__46__1.
- Sodium [periplasm] + L-Serine [periplasm] -> L-Serine [cytoplasm] + Sodium [cytoplasm]. L-serine via sodium symport (periplasm), no gene assigned.
- L-Serine [cytoplasm] -> L-Serine [periplasm]. L-serine export via facilitated transport, encoded by G_OFL34535__46__1.
- H+ [periplasm] + L-Serine [periplasm] -> H+ [cytoplasm] + L-Serine [cytoplasm]. L-serine reversible transport via proton symport (periplasm), no gene assigned.
- ATP [cytoplasm] + H2O [cytoplasm] + Glycine betaine [periplasm] -> H+ [cytoplasm] + Glycine betaine [cytoplasm] + ADP [cytoplasm] + Phosphate [cytoplasm]. Glycine betaine transport via ABC system (periplasm), encoded by G_OFL39325__46__1.
- Glycine betaine [cytoplasm] + H+ [periplasm] -> H+ [cytoplasm] + Glycine betaine [periplasm]. Glycine betaine transport via proton antiport (periplasm), encoded by G_OFL39325__46__1.
- H+ [periplasm] + Glycine betaine [periplasm] -> H+ [cytoplasm] + Glycine betaine [cytoplasm]. Glycine betaine transport via proton symport (periplasm), encoded by G_OFL40767__46__1.
- ATP [cytoplasm] + H2O [cytoplasm] + L-Lysine [periplasm] -> H+ [cytoplasm] + ADP [cytoplasm] + Phosphate [cytoplasm] + L-Lysine [cytoplasm]. L-lysine transport via ABC system (periplasm) (EC 3.6.3.21), encoded by G_OFL40011__46__1 and G_OFL44673__46__1 and G_OFL44637__46__1.
- H+ [periplasm] + L-Lysine [cytoplasm] -> H+ [cytoplasm] + L-Lysine [periplasm]. L-lysine transport out via proton antiport (cytoplasm to periplasm), encoded by G_OFL37059__46__1 or G_OFL37935__46__1 or G_OFL40588__46__1 or G_OFL40625__46__1 or G_OFL40653__46__1 or G_OFL39484__46__1 or G_OFL43124__46__1 or G_OFL35529__46__1 or G_OFL36421__46__1 or G_OFL33259__46__1 or G_OFL33312__46__1 or G_OFL33312__46__1.
- H+ [periplasm] + L-Lysine [periplasm] -> H+ [cytoplasm] + L-Lysine [cytoplasm]. L-lysine transport in via proton symport (periplasm), encoded by G_OFL41466__46__1 or G_OFL43730__46__1.
- L-Cysteine [cytoplasm] -> L-Cysteine [periplasm]. L-cysteine export via facilitated transport, encoded by G_OFL34535__46__1 or G_OFL37935__46__1 or G_OFL40588__46__1 or G_OFL40625__46__1 or G_OFL40653__46__1 or G_OFL39484__46__1 or G_OFL43124__46__1 or G_OFL35529__46__1 or G_OFL36421__46__1 or G_OFL33259__46__1 or G_OFL33312__46__1 or G_OFL33312__46__1.
- ATP [cytoplasm] + L-Cysteine [periplasm] + H2O [cytoplasm] -> H+ [cytoplasm] + ADP [cytoplasm] + Phosphate [cytoplasm] + L-Cysteine [cytoplasm]. L-cysteine uptake via ABC system (periplasm) (EC 3.6.3.21), encoded by G_OFL33485__46__1 and G_OFL44637__46__1 and G_OFL44673__46__1.
- L-Cysteine [cytoplasm] + ATP [cytoplasm] + H2O [cytoplasm] -> H+ [cytoplasm] + ADP [cytoplasm] + Phosphate [cytoplasm] + L-Cysteine [periplasm]. L-cysteine export via ABC system (cytoplasm to periplasm) (EC 3.6.3.21), encoded by G_OFL38349__46__1 and G_OFL33159__46__1.
- H+ [periplasm] + Uracil [periplasm] -> H+ [cytoplasm] + Uracil [cytoplasm]. Uracil transport in via proton symport (periplasm), encoded by G_OFL37077__46__1 or G_OFL37077__46__1.
- Uracil [cytoplasm] -> Uracil [periplasm]. Uracil export via facillitated diffusion (periplasm), no gene assigned.
- Reduced glutathione [cytoplasm] + ATP [cytoplasm] + H2O [cytoplasm] -> H+ [cytoplasm] + ADP [cytoplasm] + Phosphate [cytoplasm] + Reduced glutathione [periplasm]. Glutathione export via ABC system (cytoplasm to periplasm), encoded by G_OFL33158__46__1 and (G_OFL33159__46__1 or G_OFL33159__46__1).
- ATP [cytoplasm] + H2O [cytoplasm] + Reduced glutathione [periplasm] -> H+ [cytoplasm] + Reduced glutathione [cytoplasm] + ADP [cytoplasm] + Phosphate [cytoplasm]. Reduced glutathione via ABC system (periplasm), encoded by G_OFL32469__46__1 and G_OFL32468__46__1 and (G_OFL32466__46__1 or G_OFL32466__46__1 or G_OFL32466__46__1) and G_OFL32467__46__1.
- H+ [periplasm] + Glycine [periplasm] -> H+ [cytoplasm] + Glycine [cytoplasm]. Glycine transport in via proton symport (periplasm), encoded by G_OFL40767__46__1.
- Glycine [cytoplasm] <-> Glycine [periplasm]. Glycine transport via facillitated diffusion, encoded by G_OFL44364__46__1.
- H+ [periplasm] + Spermidine [cytoplasm] -> H+ [cytoplasm] + Spermidine [periplasm]. Spermidine transport out via proton antiport (periplasm), encoded by G_OFL37554__46__1.
- ATP [cytoplasm] + Spermidine [periplasm] + H2O [cytoplasm] -> H+ [cytoplasm] + ADP [cytoplasm] + Phosphate [cytoplasm] + Spermidine [cytoplasm]. Spermidine transport via ABC system (periplasm) (EC 3.6.3.31), encoded by (G_OFL34888__46__1 and G_OFL34669__46__1 and G_OFL37034__46__1 and G_OFL34668__46__1) or G_OFL37035__46__1.
- H+ [periplasm] + Inosine [periplasm] -> H+ [cytoplasm] + Inosine [cytoplasm]. Inosine transport in via proton symport (periplasm), encoded by G_OFL36893__46__1 and G_OFL36896__46__1.
- H+ [periplasm] + Inosine [cytoplasm] -> H+ [cytoplasm] + Inosine [periplasm]. Inosine transport out via proton antiport (perisplasm), encoded by G_OFL38343__46__1.

Subsystem: Transport, Inner Membrane